A KEGG organism pathway
Organism: Xanthomonas citri pv. citri UI7 (Prokaryotes > Bacteria > other Gammaproteobacteria > Xanthomonas)
Derived from the reference map by orthology, which does not show that the pathway is active here.

[Reactions]
  Succinate semialdehyde => Succinate. Succinate semialdehyde + NAD+ + H2O <=> Succinate + NADH + H+ (R00713, EC 1.2.1.16). Catalysed by succinate-semialdehyde dehydrogenase / glutarate-semialdehyde dehydrogenase: J159_02633.
  Succinate semialdehyde => Succinate. Succinate semialdehyde + NADP+ + H2O <=> Succinate + NADPH + H+ (R00714, EC 1.2.1.16, 1.2.1.79). Catalysed by succinate-semialdehyde dehydrogenase / glutarate-semialdehyde dehydrogenase: J159_02633.
  L-Glutamate <=> Ammonia + 2-Oxoglutarate. L-Glutamate + NAD+ + H2O <=> 2-Oxoglutarate + Ammonia + NADH + H+ (R00243, EC 1.4.1.2). Catalysed by glutamate dehydrogenase: J159_02659.
  L-Glutamate <=> Ammonia + 2-Oxoglutarate. L-Glutamate + NADP+ + H2O <=> 2-Oxoglutarate + Ammonia + NADPH + H+ (R00248, EC 1.4.1.13). Catalysed by glutamate synthase (NADPH) large chain: J159_00144; glutamate synthase (NADPH) small chain: J159_00143.
  L-Glutamine + 2-Oxoglutarate => L-Glutamate. 2 L-Glutamate + NADP+ <=> L-Glutamine + 2-Oxoglutarate + NADPH + H+ (R00114, EC 1.4.1.13). Catalysed by glutamate synthase (NADPH) large chain: J159_00144; glutamate synthase (NADPH) small chain: J159_00143.
  L-Glutamate => L-Glutamine. ATP + L-Glutamate + Ammonia <=> ADP + Orthophosphate + L-Glutamine (R00253, EC 6.3.1.2). Catalysed by glutamine synthetase: J159_02642, J159_02644, J159_00319.
  L-Glutamine => Ammonia + L-Glutamate. L-Glutamine + H2O <=> L-Glutamate + Ammonia (R00256, EC 6.3.5.5). Catalysed by carbamoyl-phosphate synthase large subunit: J159_02007; carbamoyl-phosphate synthase small subunit: J159_02005.
  L-Glutamine => Carbamoyl phosphate. 2 ATP + L-Glutamine + HCO3- + H2O <=> 2 ADP + Orthophosphate + L-Glutamate + Carbamoyl phosphate (R00575, EC 6.3.5.5). Catalysed by carbamoyl-phosphate synthase large subunit: J159_02007; carbamoyl-phosphate synthase small subunit: J159_02005.
  2-Oxoglutaramate => 2-Oxoglutarate. 2-Oxoglutaramate + H2O <=> 2-Oxoglutarate + Ammonia (R00269, EC 3.5.1.3). Catalysed by omega-amidase: J159_02482.
  L-Glutamine => D-Glucosamine 6-phosphate. L-Glutamine + D-Fructose 6-phosphate <=> L-Glutamate + D-Glucosamine 6-phosphate (R00768, EC 2.6.1.16). Catalysed by glutamine---fructose-6-phosphate transaminase (isomerizing): J159_03795, J159_00833.
  L-Glutamine => 5-Phosphoribosylamine. 5-Phosphoribosylamine + Diphosphate + L-Glutamate <=> L-Glutamine + 5-Phospho-alpha-D-ribose 1-diphosphate + H2O (R01072, EC 2.4.2.14). Catalysed by amidophosphoribosyltransferase: J159_01154.
  (S)-1-Pyrroline-5-carboxylate <=> L-Glutamate. (S)-1-Pyrroline-5-carboxylate + NAD+ + 2 H2O <=> L-Glutamate + NADH + H+ (R00707, EC 1.2.1.88). Catalysed by RHH-type transcriptional regulator, proline utilization regulon repressor / proline dehydrogenase / delta 1-pyrroline-5-carboxylate dehydrogenase: J159_04040.
  (S)-1-Pyrroline-5-carboxylate <=> L-Glutamate. (S)-1-Pyrroline-5-carboxylate + NADP+ + 2 H2O <=> L-Glutamate + NADPH + H+ (R00708, EC 1.2.1.88). Catalysed by RHH-type transcriptional regulator, proline utilization regulon repressor / proline dehydrogenase / delta 1-pyrroline-5-carboxylate dehydrogenase: J159_04040.
  L-Alanine <=> Pyruvate. L-Alanine + 2-Oxoglutarate <=> Pyruvate + L-Glutamate (R00258, EC 2.6.1.2). Catalysed by alanine-synthesizing transaminase: J159_03656.
  2-Oxosuccinamate => Oxaloacetate. 2-Oxosuccinamate + H2O <=> Oxaloacetate + Ammonia (R00348, EC 3.5.1.3). Catalysed by omega-amidase: J159_02482.
  L-Asparagine => L-Aspartate. L-Asparagine + H2O <=> L-Aspartate + Ammonia (R00485, EC 3.5.1.1). Catalysed by L-asparaginase: J159_01055; L-asparaginase / beta-aspartyl-peptidase: J159_00364.
  L-Aspartate <=> L-Asparagine. ATP + L-Aspartate + L-Glutamine + H2O <=> AMP + Diphosphate + L-Asparagine + L-Glutamate (R00578, EC 6.3.5.4). Catalysed by asparagine synthase (glutamine-hydrolysing): J159_00161, J159_00169, J159_01576, J159_01618.
  L-Aspartate => N6-(1,2-Dicarboxyethyl)-AMP. GTP + IMP + L-Aspartate <=> GDP + Orthophosphate + N6-(1,2-Dicarboxyethyl)-AMP (R01135, EC 6.3.4.4). Catalysed by adenylosuccinate synthase: J159_01290.
  N6-(1,2-Dicarboxyethyl)-AMP => Fumarate. N6-(1,2-Dicarboxyethyl)-AMP <=> Fumarate + AMP (R01083, EC 4.3.2.2). Catalysed by adenylosuccinate lyase: J159_01687.
  L-Aspartate => N-Carbamoyl-L-aspartate. Carbamoyl phosphate + L-Aspartate <=> Orthophosphate + N-Carbamoyl-L-aspartate (R01397, EC 2.1.3.2). Catalysed by aspartate carbamoyltransferase catalytic subunit: J159_03076.
  L-Aspartate => N-(L-Arginino)succinate. ATP + L-Citrulline + L-Aspartate <=> AMP + Diphosphate + N-(L-Arginino)succinate (R01954, EC 6.3.4.5). Catalysed by argininosuccinate synthase: J159_02512.
  N-(L-Arginino)succinate => Fumarate. N-(L-Arginino)succinate <=> Fumarate + L-Arginine (R01086, EC 4.3.2.1). Catalysed by argininosuccinate lyase: J159_02506.

Name of this pathway: Alanine, aspartate and glutamate metabolism - Xanthomonas citri pv. citri UI7
KEGG pathway xcu00250
Class: Metabolism > Amino acid metabolism
